One subsystem of EMBL GEMs Lactococcus garvieae ATCC 49156, a genome-scale metabolic model of Lactococcus garvieae ATCC 49156: 66 reactions and 9 genes.
The model file names no subsystems; reactions are grouped by the subsystem or pathway that their identifiers have in BiGG, VMH, KEGG or MetaCyc, so a group may be only a fragment of its pathway.

reaction | equation | compartment | EC | gene rule | PMID
Acyl-(acyl carrier protein):phosphate acyltransferase (C12:0) | Dodecanoyl-ACP (n-C12:0ACP) + H+ + Phosphate → Acyl carrier protein + Dodecanoly-phosphate (n-C12:0) | cytosol | - | WP_014024103.1 | -
Acylphosphatase (C12:0) | Dodecanoly-phosphate (n-C12:0) + H2O → Dodecanoate (n-C12:0) + 2 H+ + Phosphate | cytosol | - | - | -
2-acyl-glycerophospho-ethanolamine acyltransferase (n-C12:0) | 2-Acyl-sn-glycero-3-phosphoethanolamine (n-C12:0) + ATP + Dodecanoate (n-C12:0) → AMP + Phosphatidylethanolamine (didodecanoyl, n-C12:0) + Diphosphate | cytosol | - | - | -
Acyl-(acyl carrier protein):phosphate acyltransferase (C14:0) | H+ + Myristoyl-ACP (n-C14:0ACP) + Phosphate → Acyl carrier protein + Tetradecanoyl-phosphate (n-C14:0) | cytosol | - | WP_014024103.1 | -
Acyl-phosphate:glycerol-3-phosphate acyltransferase (C14:0) | Glycerol 3-phosphate + Tetradecanoyl-phosphate (n-C14:0) → 1-tetradecanoyl-sn-glycerol 3-phosphate + H+ + Phosphate | cytosol | - | WP_014025054.1 | -
1-tetradecanoyl-sn-glycerol 3-phosphate O-acyltransferase (n-C14:0) | 1-tetradecanoyl-sn-glycerol 3-phosphate + Myristoyl-ACP (n-C14:0ACP) → Acyl carrier protein + 1,2-ditetradecanoyl-sn-glycerol 3-phosphate | cytosol | 2.3.1.51 | - | -
CDP-diacylglycerol synthetase (n-C14:0) | CTP + H+ + 1,2-ditetradecanoyl-sn-glycerol 3-phosphate → CDP-1,2-ditetradecanoylglycerol + Diphosphate | cytosol | 2.7.7.41 | WP_014024502.1 | -
Phosphatidylserine syntase (n-C14:0) | CDP-1,2-ditetradecanoylglycerol + L-Serine → CMP + H+ + Phosphatidylserine (ditetradecanoyl, n-C14:0) | cytosol | - | - | -
Phosphatidylserine decarboxylase (n-C14:0) | H+ + Phosphatidylserine (ditetradecanoyl, n-C14:0) → CO2 + Phosphatidylethanolamine (ditetradecanoyl, n-C14:0) | cytosol | - | - | -
Phosphatidate phosphatase (n-C14:0) | H2O + 1,2-ditetradecanoyl-sn-glycerol 3-phosphate → 1,2-Diacyl-sn-glycerol (ditetradecanoyl, n-C14:0) + Phosphate | cytosol | - | - | -
Diacylglycerol kinase (n-C14:0) | 1,2-Diacyl-sn-glycerol (ditetradecanoyl, n-C14:0) + ATP → ADP + H+ + 1,2-ditetradecanoyl-sn-glycerol 3-phosphate | cytosol | - | WP_014024267.1 or WP_014024620.1 | -
Acyl-(acyl carrier protein):phosphate acyltransferase (C14:1) | H+ + Phosphate + Cis-tetradec-7-enoyl-[acyl-carrier protein] (n-C14:1) → Acyl carrier protein + Tetradecanoyl-phosphate (n-C14:1) | cytosol | - | WP_014024103.1 | -
Acylphosphatase (C14:1) | H2O + Tetradecanoyl-phosphate (n-C14:1) → 2 H+ + Phosphate + Tetradecenoate (n-C14:1) | cytosol | - | - | -
2-acyl-glycerophospho-ethanolamine acyltransferase (n-C14:1) | 2-Acyl-sn-glycero-3-phosphoethanolamine (n-C14:1) + ATP + Tetradecenoate (n-C14:1) → AMP + Phosphatidylethanolamine (ditetradec-7-enoyl, n-C14:1) + Diphosphate | cytosol | - | - | -
Acyl-(acyl carrier protein):phosphate acyltransferase (C16:0) | H+ + Palmitoyl-ACP (n-C16:0ACP) + Phosphate → Acyl carrier protein + Hexadecanoyl-phosphate (n-C16:0) | cytosol | - | WP_014024103.1 | -
Acyl-phosphate:glycerol-3-phosphate acyltransferase (C16:0) | Glycerol 3-phosphate + Hexadecanoyl-phosphate (n-C16:0) → 1-hexadecanoyl-sn-glycerol 3-phosphate + H+ + Phosphate | cytosol | - | WP_014025054.1 | -
1-hexadecanoyl-sn-glycerol 3-phosphate O-acyltransferase (n-C16:0) | 1-hexadecanoyl-sn-glycerol 3-phosphate + Palmitoyl-ACP (n-C16:0ACP) → Acyl carrier protein + 1,2-dihexadecanoyl-sn-glycerol 3-phosphate | cytosol | 2.3.1.51 | - | -
CDP-diacylglycerol synthetase (n-C16:0) | CTP + H+ + 1,2-dihexadecanoyl-sn-glycerol 3-phosphate → CDP-1,2-dihexadecanoylglycerol + Diphosphate | cytosol | 2.7.7.41 | WP_014024502.1 | -
CDPPT160 | CDP-1,2-dihexadecanoylglycerol + Myo-Inositol → CMP + H+ + Phosphatidyl 1D myo inositol | cytosol | - | - | -
Phosphatidylserine syntase (n-C16:0) | CDP-1,2-dihexadecanoylglycerol + L-Serine → CMP + H+ + Phosphatidylserine (dihexadecanoyl, n-C16:0) | cytosol | 2.7.8.8 | - | -
Phosphatidylserine decarboxylase (n-C16:0) | H+ + Phosphatidylserine (dihexadecanoyl, n-C16:0) → CO2 + Phosphatidylethanolamine (dihexadecanoyl, n-C16:0) | cytosol | 4.1.1.65 | - | -
Acyl-(acyl carrier protein):phosphate acyltransferase (C16:1) | H+ + Cis-hexadec-9-enoyl-[acyl-carrier protein] (n-C16:1) + Phosphate → Acyl carrier protein + Hexadecanoyl-phosphate (n-C16:1) | cytosol | - | WP_014024103.1 | -
Acylphosphatase (C16:1) | H2O + Hexadecanoyl-phosphate (n-C16:1) → 2 H+ + Hexadecenoate (n-C16:1) + Phosphate | cytosol | - | - | -
2-acyl-glycerophospho-ethanolamine acyltransferase (n-C16:1) | 2-Acyl-sn-glycero-3-phosphoethanolamine (n-C16:1) + ATP + Hexadecenoate (n-C16:1) → AMP + Phosphatidylethanolamine (dihexadec-9enoyl, n-C16:1) + Diphosphate | cytosol | - | - | -
Acyl-(acyl carrier protein):phosphate acyltransferase (C18:0) | H+ + Octadecanoyl-ACP (n-C18:0ACP) + Phosphate → Acyl carrier protein + Octadecanoyl-phosphate (n-C18:0) | cytosol | - | WP_014024103.1 | -
Acyl-phosphate:glycerol-3-phosphate acyltransferase (C18:0) | Glycerol 3-phosphate + Octadecanoyl-phosphate (n-C18:0) → 1-octadecanoyl-sn-glycerol 3-phosphate + H+ + Phosphate | cytosol | - | WP_014025054.1 | -
1-octadecanoyl-sn-glycerol 3-phosphate O-acyltransferase (n-C18:0) | 1-octadecanoyl-sn-glycerol 3-phosphate + Octadecanoyl-ACP (n-C18:0ACP) → Acyl carrier protein + 1,2-dioctadecanoyl-sn-glycerol 3-phosphate | cytosol | 2.3.1.51 | - | -
CDP-diacylglycerol synthetase (n-C18:0) | CTP + H+ + 1,2-dioctadecanoyl-sn-glycerol 3-phosphate → CDP-1,2-dioctadecanoylglycerol + Diphosphate | cytosol | 2.7.7.41 | WP_014024502.1 | -
Phosphatidylserine syntase (n-C18:0) | CDP-1,2-dioctadecanoylglycerol + L-Serine → CMP + H+ + Phosphatidylserine (dioctadecanoyl, n-C18:0) | cytosol | 2.7.8.8 | - | -
Phosphatidylserine decarboxylase (n-C18:0) | H+ + Phosphatidylserine (dioctadecanoyl, n-C18:0) → CO2 + Phosphatidylethanolamine (dioctadecanoyl, n-C18:0) | cytosol | 4.1.1.65 | - | -
Phosphatidate phosphatase (n-C18:0) | H2O + 1,2-dioctadecanoyl-sn-glycerol 3-phosphate → 1,2-Diacyl-sn-glycerol (dioctadecanoyl, n-C18:0) + Phosphate | cytosol | - | - | -
Diacylglycerol kinase (n-C18:0) | 1,2-Diacyl-sn-glycerol (dioctadecanoyl, n-C18:0) + ATP → ADP + H+ + 1,2-dioctadecanoyl-sn-glycerol 3-phosphate | cytosol | - | WP_014024267.1 or WP_014024620.1 | -
Acyl-(acyl carrier protein):phosphate acyltransferase (C18:1) | H+ + Cis-octadec-11-enoyl-[acyl-carrier protein] (n-C18:1) + Phosphate → Acyl carrier protein + Octadecanoyl-phosphate (n-C18:1) | cytosol | - | WP_014024103.1 | -
Acyl-phosphate:glycerol-3-phosphate acyltransferase (C18:1) | Glycerol 3-phosphate + Octadecanoyl-phosphate (n-C18:1) → 1-octadec-11-enoyl-sn-glycerol 3-phosphate + H+ + Phosphate | cytosol | - | WP_014025054.1 | -
1-octadec-7-enoyl-sn-glycerol 3-phosphate O-acyltransferase (n-C18:1) | 1-octadec-11-enoyl-sn-glycerol 3-phosphate + Cis-octadec-11-enoyl-[acyl-carrier protein] (n-C18:1) → Acyl carrier protein + 1,2-dioctadec-11-enoyl-sn-glycerol 3-phosphate | cytosol | 2.3.1.51 | - | -
CDP-diacylglycerol synthetase (n-C18:1) | CTP + H+ + 1,2-dioctadec-11-enoyl-sn-glycerol 3-phosphate → CDP-1,2-dioctadec-11-enoylglycerol + Diphosphate | cytosol | 2.7.7.41 | WP_014024502.1 | -
CDP-Diacylglycerol pyrophostatase (n-C18:1) | CDP-1,2-dioctadec-11-enoylglycerol + H2O → CMP + 2 H+ + 1,2-dioctadec-11-enoyl-sn-glycerol 3-phosphate | cytosol | 3.6.1.26 | - | -
Phosphatidate phosphatase (n-C18:1) | H2O + 1,2-dioctadec-11-enoyl-sn-glycerol 3-phosphate → 1,2-Diacyl-sn-glycerol (dioctadec-11-enoyl, n-C18:1) + Phosphate | cytosol | - | - | -
Diacylglycerol kinase (n-C18:1) | 1,2-Diacyl-sn-glycerol (dioctadec-11-enoyl, n-C18:1) + ATP → ADP + H+ + 1,2-dioctadec-11-enoyl-sn-glycerol 3-phosphate | cytosol | - | WP_014024267.1 or WP_014024620.1 | -
Diacylglycerol kinase (n-C16:0) | 1,2-Diacyl-sn-glycerol (dihexadecanoyl, n-C16:0) + ATP → ADP + H+ + 1,2-dihexadecanoyl-sn-glycerol 3-phosphate | cytosol | 2.7.1.107 | WP_014024267.1 or WP_014024620.1 | -
Lysophospholipase L2 (2-acylglycerophosphotidate, n-C14:0) | 2-tetradecanoyl-sn-glycerol 3-phosphate + H2O → Glycerol 3-phosphate + 2 H+ + Tetradecanoate (n-C14:0) | cytosol | 3.1.1.5 | - | -
Glycerol-3-phosphate acyltransferase (C14:0) | Glycerol 3-phosphate + Myristoyl-ACP (n-C14:0ACP) → 1-tetradecanoyl-sn-glycerol 3-phosphate + Acyl carrier protein | cytosol | 2.3.1.15 | WP_014024103.1 | -
Glycerol-3-phosphate acyltransferase (C16:0) | Glycerol 3-phosphate + Palmitoyl-ACP (n-C16:0ACP) → 1-hexadecanoyl-sn-glycerol 3-phosphate + Acyl carrier protein | cytosol | 2.3.1.15 | WP_014024103.1 | -
Glycerol-3-phosphate acyltransferase (C18:0) | Glycerol 3-phosphate + Octadecanoyl-ACP (n-C18:0ACP) → 1-octadecanoyl-sn-glycerol 3-phosphate + Acyl carrier protein | cytosol | 2.3.1.15 | WP_014024103.1 | -
Glycerol-3-phosphate acyltransferase (C18:1) | Glycerol 3-phosphate + Cis-octadec-11-enoyl-[acyl-carrier protein] (n-C18:1) → 1-octadec-11-enoyl-sn-glycerol 3-phosphate + Acyl carrier protein | cytosol | 2.3.1.15 | WP_014024103.1 | -
Glycerol-3-phosphate dehydrogenase (NAD) | Glycerol 3-phosphate + NAD+ ⇌ Dihydroxyacetone phosphate + H+ + NADH | cytosol | 1.1.1.94 | WP_014025079.1 | -
Glycerol 3 phosphate dehydrogenase  menaquinone 7 | Glycerol 3-phosphate + Menaquinone 7 → Dihydroxyacetone phosphate + Menaquinol 7 | cytosol | - | WP_014024630.1 | -
Lysophospholipase L2 (2-acylglycerophosphotidate, n-C16:0) | 2-hexadecanoyl-sn-glycerol 3-phosphate + H2O → Glycerol 3-phosphate + 2 H+ + Hexadecanoate (n-C16:0) | cytosol | 3.1.1.5 | - | -
Lysophospholipase L2 (2-acylglycerophosphotidate, n-C18:0) | 2-octadecanoyl-sn-glycerol 3-phosphate + H2O → Glycerol 3-phosphate + 2 H+ + Octadecanoate (n-C18:0) | cytosol | 3.1.1.5 | - | -
Lysophospholipase L2 (2-acylglycerophosphotidate, n-C18:1) | 2-octadec-11-enoyl-sn-glycerol 3-phosphate + H2O → Glycerol 3-phosphate + 2 H+ + Octadecenoate (n-C18:1) | cytosol | - | - | -
Lysophospholipase L2 (2-acylglycerophosphoethanolamine, n-C14:0) | 2-Acyl-sn-glycero-3-phosphoethanolamine (n-C14:0) + H2O → Sn-Glycero-3-phosphoethanolamine + H+ + Tetradecanoate (n-C14:0) | cytosol | - | - | -
Glycerophosphodiester phosphodiesterase (Glycerophosphoethanolamine) | Sn-Glycero-3-phosphoethanolamine + H2O → Ethanolamine + Glycerol 3-phosphate + H+ | cytosol | 3.1.4.46 | WP_014024098.1 or WP_014024968.1 | -
Lysophospholipase L2 (2-acylglycerophosphoethanolamine, n-C16:0) | 2-Acyl-sn-glycero-3-phosphoethanolamine (n-C16:0) + H2O → Sn-Glycero-3-phosphoethanolamine + H+ + Hexadecanoate (n-C16:0) | cytosol | 3.1.1.5 | - | -
Lysophospholipase L2 (2-acylglycerophosphoethanolamine, n-C18:0) | 2-Acyl-sn-glycero-3-phosphoethanolamine (n-C18:0) + H2O → Sn-Glycero-3-phosphoethanolamine + H+ + Octadecanoate (n-C18:0) | cytosol | 3.1.1.5 | - | -
Phospholipase A1 (phosphatidate, n-C14:0) (periplasm) | H2O + 1,2-ditetradecanoyl-sn-glycerol 3-phosphate → 2-tetradecanoyl-sn-glycerol 3-phosphate + Tetradecanoate (n-C14:0) | periplasm | 3.1.1.32 | - | -
Phospholipase A1 (phosphatidate, n-C16:0) (periplasm) | H2O + 1,2-dihexadecanoyl-sn-glycerol 3-phosphate → 2-hexadecanoyl-sn-glycerol 3-phosphate + Hexadecanoate (n-C16:0) | periplasm | 3.1.1.32 | - | -
Phospholipase A1 (phosphatidate, n-C18:0) (periplasm) | H2O + 1,2-dioctadecanoyl-sn-glycerol 3-phosphate → 2-octadecanoyl-sn-glycerol 3-phosphate + Octadecanoate (n-C18:0) | periplasm | 3.1.1.32 | - | -
Phospholipase A1 (phosphatidate, n-C18:1) (periplasm) | H2O + 1,2-dioctadec-11-enoyl-sn-glycerol 3-phosphate → 2-octadec-11-enoyl-sn-glycerol 3-phosphate + Octadecenoate (n-C18:1) | periplasm | - | - | -
Phospholipase A1 (phosphatidylethanolamine, n-C12:0) (periplasm) | H2O + Phosphatidylethanolamine (didodecanoyl, n-C12:0) → 2-Acyl-sn-glycero-3-phosphoethanolamine (n-C12:0) + Dodecanoate (n-C12:0) + H+ | periplasm | - | - | -
Phospholipase A1 (phosphatidylethanolamine, n-C14:0) (periplasm) | H2O + Phosphatidylethanolamine (ditetradecanoyl, n-C14:0) → 2-Acyl-sn-glycero-3-phosphoethanolamine (n-C14:0) + H+ + Tetradecanoate (n-C14:0) | periplasm | - | - | -
Phospholipase A1 (phosphatidylethanolamine, n-C14:1) (periplasm) | H2O + Phosphatidylethanolamine (ditetradec-7-enoyl, n-C14:1) → 2-Acyl-sn-glycero-3-phosphoethanolamine (n-C14:1) + H+ + Tetradecenoate (n-C14:1) | periplasm | - | - | -
Phospholipase A1 (phosphatidylethanolamine, n-C16:0) (periplasm) | H2O + Phosphatidylethanolamine (dihexadecanoyl, n-C16:0) → 2-Acyl-sn-glycero-3-phosphoethanolamine (n-C16:0) + H+ + Hexadecanoate (n-C16:0) | periplasm | 3.1.1.32 | - | -
Phospholipase A1 (phosphatidylethanolamine, n-C16:1) (periplasm) | H2O + Phosphatidylethanolamine (dihexadec-9enoyl, n-C16:1) → 2-Acyl-sn-glycero-3-phosphoethanolamine (n-C16:1) + H+ + Hexadecenoate (n-C16:1) | periplasm | - | - | -
Phospholipase A1 (phosphatidylethanolamine, n-C18:0) (periplasm) | H2O + Phosphatidylethanolamine (dioctadecanoyl, n-C18:0) → 2-Acyl-sn-glycero-3-phosphoethanolamine (n-C18:0) + H+ + Octadecanoate (n-C18:0) | periplasm | 3.1.1.32 | - | -
Diacylglycerol kinase (n-C14:1) | 1,2-Diacyl-sn-glycerol (ditetradec-7-enoyl, n-C14:1) + ATP → ADP + H+ + 1,2-ditetradec-7-enoyl-sn-glycerol 3-phosphate | cytosol | - | WP_014024267.1 | -
Phosphatidate phosphatase (n-C14:1) | H2O + 1,2-ditetradec-7-enoyl-sn-glycerol 3-phosphate → 1,2-Diacyl-sn-glycerol (ditetradec-7-enoyl, n-C14:1) + Phosphate | cytosol | - | - | -

Subsystem: Glycerophospholipid metabolism